Pathway: Exopolysaccharide biosynthesis - Bacillus cereus AH187
KEGG pathway bcr00543
Organism: Bacillus cereus AH187 (Prokaryotes > Bacteria > Bacilli > Bacillus)
The steps and any description are KEGG's general ones. This genome's genes are matched to them by orthology.
Only part of this genome's gene assignments is listed here.
Class: Metabolism > Glycan biosynthesis and metabolism

Genes:
- cysE (BCAH187_A0119): serine O-acetyltransferase [K00640; EC 2.3.1.30]
- BCAH187_A5367: glycosyl transferase, group 4 family protein [K02851; EC 2.7.8.33, 2.7.8.35]
